One subsystem of CC (cumbof/muODE), a genome-scale metabolic model of an organism or community that the file does not name: 8 reactions and 9 genes.

reaction | equation | compartment | EC | gene rule | PMID
ATP:L-aspartate 4-phosphotransferase | ATP + L-Aspartate <-> ADP + 4-Phospho-L-aspartate | cytosol | 2.7.2.4 | CP102277_1_1534 or CP102277_1_2158 | -
L-Aspartate-4-semialdehyde:NADP+ oxidoreductase (phosphorylating) | Phosphate + NADP + L-Aspartate4-semialdehyde <-> H+ + NADPH + 4-Phospho-L-aspartate | cytosol | 1.2.1.11 | CP102277_1_1304 | -
L-Aspartate-4-semialdehyde hydro-lyase (adding pyruvate and cyclizing) | Pyruvate + L-Aspartate4-semialdehyde -> H2O + H+ + (2S,4S)-4-Hydroxy-2,3,4,5-tetrahydrodipicolinate | cytosol | 4.3.3.7 | CP102277_1_2167 | -
2,3,4,5-Tetrahydrodipicolinate:NAD+ oxidoreductase | H+ + NADH + (2S,4S)-4-Hydroxy-2,3,4,5-tetrahydrodipicolinate -> H2O + NAD + tetrahydrodipicolinate | cytosol | 1.17.1.8 | CP102277_1_2166 | -
2,3,4,5-Tetrahydrodipicolinate:NADP+ oxidoreductase | H+ + NADPH + (2S,4S)-4-Hydroxy-2,3,4,5-tetrahydrodipicolinate -> H2O + NADP + tetrahydrodipicolinate | cytosol | 1.17.1.8 | CP102277_1_2166 | -
LL-2,6-Diaminoheptanedioate 2-epimerase | LL-2,6-Diaminopimelate <-> meso-2,6-Diaminopimelate | cytosol | 5.1.1.7 | CP102277_1_2316 | -
meso-2,6-diaminoheptanedioate carboxy-lyase (L-lysine-forming) | H+ + meso-2,6-Diaminopimelate -> CO2 + L-Lysine | cytosol | 4.1.1.20 | - | -
N-Succinyl-L-2,6-diaminoheptanedioate:2-oxoglutarate amino-transferase | 2-Oxoglutarate + N-Succinyl-L-2,6-diaminopimelate <-> L-Glutamate + N-Succinyl-L-2-amino-6-oxopimelate | cytosol | 2.6.1.17 | CP102277_1_1214 or CP102277_1_1961 or CP102277_1_2076 | -

Genes: CP102277_1_1534, CP102277_1_2158, CP102277_1_1304, CP102277_1_2167, CP102277_1_2316, CP102277_1_2166, CP102277_1_1214, CP102277_1_1961, CP102277_1_2076

Subsystem: L-lysine biosynthesis I